455434.6 (emmamglass/PATHGENN): Ubiquinone and other terpenoid-quinone biosynthesis
Organism: Treponema pallidum subsp. pallidum SS14
4 reactions and 3 genes.
The model file names no subsystems; reactions are grouped by the subsystem or pathway that their identifiers have in BiGG, VMH, KEGG or MetaCyc, so a group may be only a fragment of its pathway.
The model names genes by KEGG entries, such as tpu:TPADAL_0223. These are probably homologs, not this organism's own genes.

reaction | equation | compartment | EC | gene rule | PMID
rxn37937_c: Tyrosine Transaminase | L-Tyrosine + 2-Oxoglutarate <-> p-hydroxyphenylpyruvate + L-Glutamate | cytosol | 2.6.1.1, 2.6.1.5, 2.6.1.57 | tpu:TPADAL_0223 | -
rxn25492_c: 5-Enolpyruvoyl-6-Hydroxy-2-Succinylcyclohex-3-Ene-1-Carboxylate Pyruvate-Lyase [(1R,6R)-6-Hydroxy-2-Succinylcyclohexa-2,4-Diene-1-Carboxylate-Forming] | 2-Succinyl-5-enolpyruvyl-6-hydroxy-3-cyclohexene-1-carboxylate -> SHCHC + Pyruvate | cytosol | 4.2.99.20 | chon:NIES4102_21740 | -
rxn00966_c: chorismate pyruvate-lyase (4-hydroxybenzoate-forming) | 4-Hydroxybenzoate + Pyruvate -> Chorismate | cytosol | 4.1.3.40 | - | -
rxn11156_c: Nadh:Menaquinone Oxidoreductase | mql7 + NADH + H+ <-> Menaquinol + NAD | cytosol | 1.6.5.2 | nth:Nther_0880 | -